One subsystem of AGORA2 Campylobacter coli 2698, a genome-scale metabolic model of Campylobacter coli 2698, version 2.01: 22 reactions and 20 genes.

1. Methyltransferase, EC 2.1.1.-
   5 Methyltetrahydropteroyltri L glutamate + S-Adenosyl-L-homocysteine + H+ <=> S-Adenosyl-L-methionine + Tetrahydropteroyltri L glutamate  (cytosol)
   Genes: CCO117_RS03180
   MetaNetX MNXR29256

2. S-adenosyl-L-methionine:S-adenosyl-L-methionine 3-amino-3-carboxypropyltransferase
   3 S-Adenosyl-L-methionine <=> 3 5-Methylthioadenosine + 4 H+ + Nicotianamine  (cytosol)
   Genes: CCO117_RS00635

3. Adenosylhomocysteinase, EC 3.3.1.1
   S-Adenosyl-L-homocysteine + H2O <=> Adenosine + L-homocysteine  (cytosol)
   MetaNetX MNXR578

4. O-Acetyl-L-homoserine acetate-lyase, EC 2.5.1.49
   O-Acetyl-L-homoserine + Reduced thioredoxin + thiosulfate(2-) <=> Acetate + H+ + L-homocysteine + Sulfite + Oxidized thioredoxin  (cytosol)
   Genes: CCO117_RS05795
   MetaNetX MNXR93985

5. cysteine synthase (Thiosulfate), EC 2.5.1.47
   O-Acetyl-L-serine + Reduced thioredoxin + thiosulfate(2-) <=> Acetate + L-cysteine + H+ + Sulfite + Oxidized thioredoxin  (cytosol)
   Genes: CCO117_RS00635
   MetaNetX MNXR82091

6. Cysteine Desulfhydrase, EC 4.4.1.1
   L-cysteine + H2O => Hydrogen sulfide + Ammonium + Pyruvate  (cytosol)
   Genes: CCO117_RS06355 or WP_002798793.1
   MetaNetX MNXR82085

7. O-acetylhomoserine (thiol)-lyase, EC 2.5.1.49
   O-Acetyl-L-homoserine + Hydrogen sulfide => Acetate + H+ + L-homocysteine  (cytosol)
   Genes: 887321.3.442.peg
   MetaNetX MNXR30666

8. Cystathionine Beta-Synthase, EC 4.2.1.22
   L-homocysteine + L-serine => L-cystathionine + H2O  (cytosol)
   Genes: 887321.3.1477_5.peg
   Rhea 10115; KEGG R01290; MetaNetX MNXR97019

9. cystathionine b-lyase, EC 4.4.1.8
   L-cystathionine + H2O => L-homocysteine + Ammonium + Pyruvate  (cytosol)
   Genes: 887321.3.322_18.peg
   MetaNetX MNXR93712

10. Methionine Synthase, EC 2.1.1.13
   5-Methyltetrahydrofolate + L-homocysteine => H+ + L-methionine + 5,6,7,8-Tetrahydrofolate  (cytosol)
   Rhea 11175; KEGG R00946; MetaNetX MNXR101481

11. Methionine Adenosyltransferase, EC 2.5.1.6
   ATP + H2O + L-methionine => S-Adenosyl-L-methionine + phosphate + Diphosphate  (cytosol)
   Genes: CCO117_RS03900
   Rhea 21083; KEGG R00177; MetaNetX MNXR101407

12. L-methionine-S-oxide reductase, reversible, EC 1.8.4.13, 1.8.4.14
   L-Methionine Sulfoxide + Reduced thioredoxin <=> H2O + L-methionine + Oxidized thioredoxin  (cytosol)
   Genes: CCO117_RS01780
   MetaNetX MNXR83306

13. 5 methyltetrahydropteroyltriglutamate homocysteine S methyltransferase, EC 2.1.1.14
   5 Methyltetrahydropteroyltri L glutamate + L-homocysteine => L-methionine + Tetrahydropteroyltri L glutamate  (cytosol)
   Genes: 887321.3.623_20.peg or 887321.3.967_18.peg
   MetaNetX MNXR7613

14. cysteine synthase, EC 2.5.1.47
   O-Acetyl-L-serine + Hydrogen sulfide => Acetate + L-cysteine + H+  (cytosol)
   Genes: 887321.3.1477_5.peg
   MetaNetX MNXR30965

15. O-succinylhomoserine lyase (H2S), irreversible, EC 4.2.99.9
   Hydrogen sulfide + O-Succinyl-L-homoserine => H+ + L-homocysteine + Succinate  (cytosol)
   Genes: CCO117_RS05795
   MetaNetX MNXR32404

16. 3-Mercaptopyruvate:Cyanide Sulfurtransferase, EC 2.8.1.2
   3-mercaptopyruvate + Sulfite => Pyruvate + thiosulfate(2-)  (cytosol)
   Genes: CCO117_RS05565 or FOC43_RS07090
   Rhea 21743; KEGG R03105

17. homoserine O-succinyltransferase, EC 2.3.1.46
   L-homoserine + Succinyl-CoA => CoA + O-Succinyl-L-homoserine  (cytosol)
   Genes: 887321.3.445.peg
   MetaNetX MNXR3051

18. 3-Mercaptolactate:NAD+ Oxidoreductase, EC 1.1.1.27
   3-Mercaptolactate + NAD+ <=> H+ + 3-mercaptopyruvate + NADH  (cytosol)
   Genes: CCO117_RS03595
   MetaNetX MNXR69411

19. 3-Mercaptopyruvate Sulfurtransferase, EC 2.8.1.2
   hydrogen cyanide + 3-mercaptopyruvate => H+ + Pyruvate + thiocyanate  (cytosol)
   Genes: FOC43_RS07090 or CCO117_RS05565
   KEGG R03106; MetaNetX MNXR101422

20. S-ribosylhomocysteine cleavage enzyme, EC 4.4.1.21
   S-Ribosyl-L-homocysteine => 4,5-dihydroxy-2,3-pentanedione + L-homocysteine  (cytosol)
   Genes: CCO117_RS03165 or luxS
   MetaNetX MNXR4623

21. Serine acetyltransferase (EC 2.3.1.30)
   Acetyl-CoA + L-serine => O-Acetyl-L-serine + CoA  (cytosol)
   Genes: 887321.3.1201_1.peg
   MetaNetX MNXR4808

22. L-Serine Ammonia-Lyase Ec:4.3.1.17
   L-serine => Ammonium + Pyruvate  (cytosol)
   Genes: CCO117_RS03120 and CCO117_RS03120
   MetaNetX MNXR84190

Genes: CCO117_RS03180, 887321.3.442.peg, CCO117_RS05795, CCO117_RS00635, CCO117_RS06355, WP_002798793.1, 887321.3.1477_5.peg, 887321.3.322_18.peg, CCO117_RS05565, FOC43_RS07090, 887321.3.445.peg, CCO117_RS03595, CCO117_RS03900, CCO117_RS01780, 887321.3.623_20.peg, 887321.3.967_18.peg, CCO117_RS03165, luxS, 887321.3.1201_1.peg, CCO117_RS03120

Subsystem: Methionine and cysteine metabolism